Glycerophospholipid metabolism in Homo sapiens
Subsystem of NCI_H226_Zielinski_2017_core (PhysiCelldFBA/dfba_sbml_models), a genome-scale metabolic model of Homo sapiens. It holds 12 reactions and 15 genes.
The model file names no subsystems; reactions are grouped by the subsystem or pathway that their identifiers have in BiGG, VMH, KEGG or MetaCyc, so a group may be only a fragment of its pathway.

- CTP + H+ + phosphatidic acid (homo sapiens) -> CDP diacylglycerol (homo sapiens) + Diphosphate in the cytosol. phosphatidate cytidylyltransferase, encoded by CDS1.
- CDP diacylglycerol (homo sapiens) + myo-Inositol <-> CMP + H+ + phosphatidylinositol (homo sapiens) in the cytosol. phosphatidylinositol synthase (Homo sapiens), encoded by CDIPT or CDIPT.
- CDP diacylglycerol (homo sapiens) + phosphatidylglycerol (homo sapiens) -> cardiolipin (homo sapiens) + CMP + H+ in the cytosol. cardiolipin synthase (homo sapiens), encoded by CRLS1.
- CDP diacylglycerol (homo sapiens) + Glycerol 3-phosphate -> CMP + H+ + phosphatidyl glycerol phosphate (homo sapiens) in the cytosol. phosphatidyl-CMP: glycerophosphate phosphatidyltransferase, encoded by PGS1.
- H2O + phosphatidyl glycerol phosphate (homo sapiens) -> phosphatidylglycerol (homo sapiens) + Phosphate in the cytosol. Phosphatidylglycerol phosphate phosphatase (homo sapiens), no gene assigned.
- Dihydroxyacetone phosphate + H+ + NADH -> Glycerol 3-phosphate + NAD+ in the cytosol. glycerol-3-phosphate dehydrogenase (NAD) (EC 1.1.1.8, 1.1.1.94), encoded by GPD1.
- H+ + phosphatidylserine (homo sapiens) -> CO2 + phosphatidylethanolamine (homo sapiens) in the mitochondrion. Phosphatidylserine decarboxylase, encoded by PISD.
- CDPcholine + diacylglycerol (homo sapiens) -> CMP + H+ + Phosphatidylcholine (homo sapiens) in the cytosol. choline phosphotransferase, encoded by CEPT1 or CHPT1.
- H2O + Phosphatidylcholine (homo sapiens) -> R total 2 position + H+ + lysophosphatidylcholine (homo sapiens) in the cytosol. phospholipase A2, encoded by PLA2G6 or PLA2G6 or PLA2G2A.
- Phosphatidylcholine (homo sapiens) + L-Serine <-> Choline + phosphatidylserine (homo sapiens) in the cytosol. Phosphatidylserine synthase homo sapiens, encoded by PTDSS1.
- ATP + Choline -> ADP + Choline phosphate + H+ in the cytosol. Choline kinase (EC 2.7.1.32), encoded by CHKA or CHKA or CHKB or CHKB.
- Choline phosphate + CTP + H+ -> CDPcholine + Diphosphate in the cytosol. choline phosphate cytididyltransferase (EC 2.7.7.15), encoded by PCYT1A or PCYT1B.

Genes: CDIPT, CDS1, CEPT1, CHPT1, PCYT1A, PCYT1B, CHKA, CHKB, CRLS1, GPD1, PGS1, PLA2G6, PLA2G2A, PISD, PTDSS1